Cardiolipin Biosynthesis CL(a-13:0/24:0/24:0/i-24:0) (SMP0288204)

Organism: Homo sapiens
Category: Metabolite Pathway / Metabolic

Description
Cardiolipin (CL) is an important component of the inner mitochondrial membrane where it constitutes about 20% of the total lipid composition. It is essential for the optimal function of numerous enzymes that are involved in mitochondrial energy metabolism (Wikipedia). Cardiolipin biosynthesis occurs mainly in the mitochondria, but there also exists an alternative synthesis route for CDP-diacylglycerol that takes place in the endoplasmic reticulum. This second route may supplement this pathway. All membrane-localized enzymes are coloured dark green in the image. First, dihydroxyacetone phosphate (or glycerone phosphate) from glycolysis is used by the cytosolic enzyme glycerol-3-phosphate dehydrogenase [NAD(+)] to synthesize sn-glycerol 3-phosphate. Second, the mitochondrial outer membrane enzyme glycerol-3-phosphate acyltransferase esterifies an acyl-group to the sn-1 position of sn-glycerol 3-phosphate to form 1-acyl-sn-glycerol 3-phosphate (lysophosphatidic acid or LPA). Third, the enzyme 1-acyl-sn-glycerol-3-phosphate acyltransferase converts LPA into phosphatidic acid (PA or 1,2-diacyl-sn-glycerol 3-phosphate) by esterifying an acyl-group to the sn-2 position of the glycerol backbone. PA is then transferred to the inner mitochondrial membrane to continue cardiolipin synthesis. Fourth, magnesium-dependent phosphatidate cytidylyltransferase catalyzes the conversion of PA into CDP-diacylglycerol. Fifth, CDP-diacylglycerol--glycerol-3-phosphate 3-phosphatidyltransferase synthesizes phosphatidylglycerophosphate (PGP). Sixth, phosphatidylglycerophosphatase and protein-tyrosine phosphatase dephosphorylates PGP to form phosphatidylglycerol (PG). Last, cardiolipin synthase catalyzes the synthesis of cardiolipin by transferring a phosphatidyl group from a second CDP-diacylglycerol to PG. It requires a divalent metal cation cofactor.

References
PMID 16678169, PMID 21173190, PMID 22409430, PMID 18238778, PMID 16460752, PMID 24549054, PMID 7772607, PMID 14702039, PMID 17974005